One subsystem of AGORA 1.03 Sutterella parvirubra YIT 11816, a genome-scale metabolic model of Sutterella parvirubra YIT 11816: 8 reactions and 2 genes.

reaction | equation | compartment | EC | gene rule | PMID
S-adenosylmethione:2-demthylmenaquinone methyltransferase (menaquinone 8) | 2-Demethylmenaquinone 8 + S-Adenosyl-L-methionine <-> S-Adenosyl-L-homocysteine + proton + Menaquinone 8 | cytosol | - | g.27712.CDS.1462 | -
2-heptaprenyl-1,4-naphthoquinone methyltransferase (EC 2.1.1.163) | S-Adenosyl-L-methionine + Demethylphylloquinone <-> S-Adenosyl-L-homocysteine + proton + phylloquinone | cytosol | - | g.27712.CDS.1462 | -
naphthoate synthase | O-Succinylbenzoyl-CoA -> Coenzyme A + 1,4-Dihydroxy-2-naphthoate | cytosol | 4.1.3.36 | g.27712.CDS.315 | -
2-octaprenyl-6-methoxyphenol hydroxylase (anaerobic) | 2-Octaprenyl-6-methoxyphenol + 2 ATP + 3 Water + Nicotinamide adenine dinucleotide -> 2-Octaprenyl-6-methoxy-1,4-benzoquinol + 2 ADP + 3 proton + Nicotinamide adenine dinucleotide - reduced + 2 hydrogenphosphate | cytosol | - | - | -
2-Octaprenyl-6-methoxy-benzoquinol methylase | 2-Octaprenyl-6-methoxy-1,4-benzoquinol + S-Adenosyl-L-methionine -> 2-Octaprenyl-3-methyl-6-methoxy- 1,4-benzoquinol + S-Adenosyl-L-homocysteine + proton | cytosol | 2.1.1.201 | - | -
2-Octaprenyl-3-methyl-6-methoxy-1,4-benzoquinol hydroxylase (anaerobic) | 2-Octaprenyl-3-methyl-6-methoxy- 1,4-benzoquinol + 2 ATP + 3 Water + Nicotinamide adenine dinucleotide -> 2-Octaprenyl-3-methyl-5-hydroxy-6-methoxy-1,4-benzoquinol + 2 ADP + 3 proton + Nicotinamide adenine dinucleotide - reduced + 2 hydrogenphosphate | cytosol | - | - | -
3-Dimethylubiquinonol 3-methyltransferase | 2-Octaprenyl-3-methyl-5-hydroxy-6-methoxy-1,4-benzoquinol + S-Adenosyl-L-methionine -> S-Adenosyl-L-homocysteine + proton + Ubiquinol-8 | cytosol | 2.1.1.64 | - | -
2-Octaprenylphenol hydroxylase (anaerobic) | 2-Octaprenylphenol + 2 ATP + 3 Water + Nicotinamide adenine dinucleotide -> 2-Octaprenyl-6-hydroxyphenol + 2 ADP + 3 proton + Nicotinamide adenine dinucleotide - reduced + 2 hydrogenphosphate | cytosol | - | - | -

Subsystem: Ubiquinone and other terpenoid-quinone biosynthesis